Shewanella_baltica_S32_bc27_testmultiplegenomes (TheMEMOLab/SalmonMicrobialGenomeAtlas_SMGA): Glycine, serine, alanine, and threonine metabolism
Organism: Shewanella baltica
23 reactions and 28 genes.

reaction | equation | compartment | EC | gene rule | PMID
AACTOOR: Aminoacetone:Oxygen Oxidoreductase (Deaminating) (Flavin-Containing) | ammonioacetone + H2O + O2 → Hydrogen peroxide + methylglyoxal + Ammonium | cytosol | 1.4.3.21, 1.4.3.4, 1.4.3.6 | Shewanella_baltica_S32_bc27__testmultiplegenomes.RAST.CDS.1325 | -
ASPKi: aspartate kinase, irreversible | L-aspartate + ATP → 4-Phospho-L-aspartate + ADP | cytosol | - | Shewanella_baltica_S32_bc27__testmultiplegenomes.RAST.CDS.644 or Shewanella_baltica_S32_bc27__testmultiplegenomes.RAST.CDS.3301 or Shewanella_baltica_S32_bc27__testmultiplegenomes.RAST.CDS.3308 or Shewanella_baltica_S32_bc27__testmultiplegenomes.RAST.CDS.3875 | -
ASAD: aspartate-semialdehyde dehydrogenase | L-Aspartate 4-semialdehyde + NADP+ + phosphate ⇌ 4-Phospho-L-aspartate + H+ + NADPH | cytosol | 1.2.1.11 | Shewanella_baltica_S32_bc27__testmultiplegenomes.RAST.CDS.2867 | -
CHOLD: choline dehydrogenase | Choline + NAD+ → betaine aldehyde + H+ + NADH | cytosol | 1.1.1, 1.1.1.1 | Shewanella_baltica_S32_bc27__testmultiplegenomes.RAST.CDS.3250 or (Shewanella_baltica_S32_bc27__testmultiplegenomes.RAST.CDS.1956 or Shewanella_baltica_S32_bc27__testmultiplegenomes.RAST.CDS.3254 or Shewanella_baltica_S32_bc27__testmultiplegenomes.RAST.CDS.2464) | -
BETALDHx: betaine-aldehyde dehydrogenase | betaine aldehyde + H2O + NAD+ → glycine betaine + 2 H+ + NADH | cytosol | 1.2.1.8 | Shewanella_baltica_S32_bc27__testmultiplegenomes.RAST.CDS.3251 | -
BETALDHy: betaine-aldehyde dehydrogenase | betaine aldehyde + H2O + NADP+ → glycine betaine + 2 H+ + NADPH | cytosol | 1.2.1.8 | Shewanella_baltica_S32_bc27__testmultiplegenomes.RAST.CDS.3251 | -
HSDx: homoserine dehydrogenase (NADH) | L-homoserine + NAD+ ⇌ L-Aspartate 4-semialdehyde + H+ + NADH | cytosol | - | Shewanella_baltica_S32_bc27__testmultiplegenomes.RAST.CDS.3875 or Shewanella_baltica_S32_bc27__testmultiplegenomes.RAST.CDS.3301 | -
HSDy: homoserine dehydrogenase (NADPH) | L-homoserine + NADP+ ⇌ L-Aspartate 4-semialdehyde + H+ + NADPH | cytosol | 1.1.1.3 | Shewanella_baltica_S32_bc27__testmultiplegenomes.RAST.CDS.3301 or Shewanella_baltica_S32_bc27__testmultiplegenomes.RAST.CDS.3875 | -
HSK: homoserine kinase | ATP + L-homoserine → ADP + H+ + O-phosphonato-L-homoserine(2-) | cytosol | 2.7.1.39 | Shewanella_baltica_S32_bc27__testmultiplegenomes.RAST.CDS.3300 | -
THRS: Threonine Synthase | H2O + O-phosphonato-L-homoserine(2-) → phosphate + L-threonine | cytosol | 4.2.3.1 | Shewanella_baltica_S32_bc27__testmultiplegenomes.RAST.CDS.3299 | -
THRAi: Threonine aldolase | L-threonine → Acetaldehyde + Glycine | cytosol | - | Shewanella_baltica_S32_bc27__testmultiplegenomes.RAST.CDS.1369 | -
GCCa: glycine-cleavage complex | Glycine + H+ + Lipoylprotein → S-Aminomethyldihydrolipoylprotein + CO2 | cytosol | 1.4.4.2 | Shewanella_baltica_S32_bc27__testmultiplegenomes.RAST.CDS.688 | -
GCCb: glycine cleavage complex | S-Aminomethyldihydrolipoylprotein + 5,6,7,8-Tetrahydrofolate → Dihydrolipolprotein + 5,10-Methylenetetrahydrofolate + Ammonium | cytosol | 2.1.2.10 | Shewanella_baltica_S32_bc27__testmultiplegenomes.RAST.CDS.687 and Shewanella_baltica_S32_bc27__testmultiplegenomes.RAST.CDS.686 | -
GCCc: glycine-cleavage complex | Dihydrolipolprotein + NAD+ → H+ + Lipoylprotein + NADH | cytosol | 1.8.1.4 | Shewanella_baltica_S32_bc27__testmultiplegenomes.RAST.CDS.4023 | -
GLYAT: glycine C-acetyltransferase | Acetyl-CoA + Glycine ⇌ L-2-amino-3-oxobutanoic acid + CoA | cytosol | 2.3.1.29, 2.3.1.37 | Shewanella_baltica_S32_bc27__testmultiplegenomes.RAST.CDS.4445 | -
THRD: L-threonine dehydrogenase | NAD+ + L-threonine → L-2-amino-3-oxobutanoic acid + H+ + NADH | cytosol | 1.1.1.103 | Shewanella_baltica_S32_bc27__testmultiplegenomes.RAST.CDS.4446 | -
THRD_L: L-Threonine Deaminase | L-threonine → 2-Oxobutanoate + Ammonium | cytosol | 4.3.1.19 | Shewanella_baltica_S32_bc27__testmultiplegenomes.RAST.CDS.4106 | -
PGCDr: 3-Phospho-D-glycerateNAD+ 2-oxidoreductase | 3-Phospho-D-glycerate + NAD+ ⇌ 3-phosphonatooxypyruvate(3-) + H+ + NADH | cytosol | - | Shewanella_baltica_S32_bc27__testmultiplegenomes.RAST.CDS.819 or Shewanella_baltica_S32_bc27__testmultiplegenomes.RAST.CDS.1052 or Shewanella_baltica_S32_bc27__testmultiplegenomes.RAST.CDS.575 | -
PSERT: Phosphoserine Transaminase | 3-phosphonatooxypyruvate(3-) + L-glutamate → 2-Oxoglutarate + O-Phospho-L-serine | cytosol | 2.6.1.52 | Shewanella_baltica_S32_bc27__testmultiplegenomes.RAST.CDS.2381 | -
PSP_L: Phosphoserine Phosphatase (L-Serine) | H2O + O-Phospho-L-serine → phosphate + L-serine | cytosol | 3.1.3.3 | Shewanella_baltica_S32_bc27__testmultiplegenomes.RAST.CDS.3410 | -
GHMT2: glycine hydroxymethyltransferase | L-serine + 5,6,7,8-Tetrahydrofolate → Glycine + H2O + 5,10-Methylenetetrahydrofolate | cytosol | - | Shewanella_baltica_S32_bc27__testmultiplegenomes.RAST.CDS.3349 | -
SPTc: serine-pyruvate aminotransferase | Pyruvate + L-serine ⇌ L-alanine + 3-hydroxypyruvate | cytosol | 2.6.1.51 | Shewanella_baltica_S32_bc27__testmultiplegenomes.RAST.CDS.4105 | -
THRA2i: L-allo-Threonine Aldolase | L-Allo-threonine → Acetaldehyde + Glycine | cytosol | - | Shewanella_baltica_S32_bc27__testmultiplegenomes.RAST.CDS.1369 | -

Genes: Shewanella_baltica_S32_bc27__testmultiplegenomes.RAST.CDS.1325, Shewanella_baltica_S32_bc27__testmultiplegenomes.RAST.CDS.2867, Shewanella_baltica_S32_bc27__testmultiplegenomes.RAST.CDS.644, Shewanella_baltica_S32_bc27__testmultiplegenomes.RAST.CDS.3301, Shewanella_baltica_S32_bc27__testmultiplegenomes.RAST.CDS.3308, Shewanella_baltica_S32_bc27__testmultiplegenomes.RAST.CDS.3875, Shewanella_baltica_S32_bc27__testmultiplegenomes.RAST.CDS.3251, Shewanella_baltica_S32_bc27__testmultiplegenomes.RAST.CDS.3250, Shewanella_baltica_S32_bc27__testmultiplegenomes.RAST.CDS.1956, Shewanella_baltica_S32_bc27__testmultiplegenomes.RAST.CDS.3254, Shewanella_baltica_S32_bc27__testmultiplegenomes.RAST.CDS.2464, Shewanella_baltica_S32_bc27__testmultiplegenomes.RAST.CDS.688, Shewanella_baltica_S32_bc27__testmultiplegenomes.RAST.CDS.687, Shewanella_baltica_S32_bc27__testmultiplegenomes.RAST.CDS.686, Shewanella_baltica_S32_bc27__testmultiplegenomes.RAST.CDS.4023, Shewanella_baltica_S32_bc27__testmultiplegenomes.RAST.CDS.3349, Shewanella_baltica_S32_bc27__testmultiplegenomes.RAST.CDS.4445, Shewanella_baltica_S32_bc27__testmultiplegenomes.RAST.CDS.3300, Shewanella_baltica_S32_bc27__testmultiplegenomes.RAST.CDS.819, Shewanella_baltica_S32_bc27__testmultiplegenomes.RAST.CDS.1052, Shewanella_baltica_S32_bc27__testmultiplegenomes.RAST.CDS.575, Shewanella_baltica_S32_bc27__testmultiplegenomes.RAST.CDS.2381, Shewanella_baltica_S32_bc27__testmultiplegenomes.RAST.CDS.3410, Shewanella_baltica_S32_bc27__testmultiplegenomes.RAST.CDS.4105, Shewanella_baltica_S32_bc27__testmultiplegenomes.RAST.CDS.1369, Shewanella_baltica_S32_bc27__testmultiplegenomes.RAST.CDS.4446, Shewanella_baltica_S32_bc27__testmultiplegenomes.RAST.CDS.4106, Shewanella_baltica_S32_bc27__testmultiplegenomes.RAST.CDS.3299